Organism: Mus musculus
Category: Metabolite Pathway / Metabolic
Propagated by homology from SMP0022038

Reactions and transport:
1. NADH + Dihydroxyacetone phosphate + Hydrogen Ion => NAD + Glycerol 3-phosphate; catalysed by Glycerol-3-phosphate dehydrogenase [NAD(+)], cytoplasmic (Gpd1)
2. Glycerol 3-phosphate + cis-Vaccenoyl-CoA => Coenzyme A + LPA(18:1(11Z)/0:0); catalysed by Glycerol-3-phosphate acyltransferase 1, mitochondrial (Gpam)
3. Transport: LPA(18:1(11Z)/0:0) [Mitochondrial Outer Membrane] => LPA(18:1(11Z)/0:0) [Endoplasmic Reticulum Membrane]
4. alpha-Linolenoyl-CoA + LPA(18:1(11Z)/0:0) => Coenzyme A + PA(18:1(11Z)/18:3(9Z,12Z,15Z)); catalysed by 1-acyl-sn-glycerol-3-phosphate acyltransferase beta (Agpat2)
5. Water + PA(18:1(11Z)/18:3(9Z,12Z,15Z)) => DG(18:1(11Z)/18:3(9Z,12Z,15Z)/0:0) + Phosphate; catalysed by Phosphatidate phosphatase LPIN1 (Lpin1)
6. DG(18:1(11Z)/18:3(9Z,12Z,15Z)/0:0) + Docosadienoyl-CoA => TG(18:1(11Z)/18:3(9Z,12Z,15Z)/22:2(13Z,16Z)) + Coenzyme A; catalysed by Diacylglycerol O-acyltransferase 1 (Dgat1)

Linked pathways:
Glycolysis via Dihydroxyacetone phosphate

Proteins:
Diacylglycerol O-acyltransferase 1 (Dgat1, Q9Z2A7); Glycerol-3-phosphate acyltransferase 1, mitochondrial (Gpam, Q61586); Phosphatidate phosphatase LPIN1 (Lpin1, Q91ZP3); 1-acyl-sn-glycerol-3-phosphate acyltransferase beta (Agpat2, Q8K3K7); Glycerol-3-phosphate dehydrogenase [NAD(+)], cytoplasmic (Gpd1, P13707)

Metabolites:
Coenzyme A; DG(18:1(11Z)/18:3(9Z,12Z,15Z)/0:0); Dihydroxyacetone phosphate; Docosadienoyl-CoA; Glycerol 3-phosphate; Hydrogen Ion; LPA(18:1(11Z)/0:0); NAD; NADH; PA(18:1(11Z)/18:3(9Z,12Z,15Z)); Phosphate; TG(18:1(11Z)/18:3(9Z,12Z,15Z)/22:2(13Z,16Z)); Water; alpha-Linolenoyl-CoA; cis-Vaccenoyl-CoA

Description:
A triglyceride (TG, triacylglycerol, TAG, or triacylglyceride) is an ester derived from glycerol and three fatty acids. Triglycerides are the main constituents of body fat in humans and other animals, as well as vegetable fat. They are also present in the blood to enable the bidirectional transference of adipose fat and blood glucose from the liver, and are a major component of human skin oils (Wikipedia). De novo biosynthesis of triglycerides is also known as the phosphatidic acid pathway, and it is mainly associated with the liver and adipose tissue. All membrane-localized enzymes are coloured dark green in the image. First, dihydroxyacetone phosphate (or glycerone phosphate) from glycolysis is used by the cytosolic enzyme glycerol-3-phosphate dehydrogenase [NAD(+)] to synthesize sn-glycerol 3-phosphate. Second, the mitochondrial outer membrane enzyme glycerol-3-phosphate acyltransferase esterifies an acyl-group to the sn-1 position of sn-glycerol 3-phosphate to form 1-acyl-sn-glycerol 3-phosphate (lysophosphatidic acid or LPA). The next three steps are localized to the endoplasmic reticulum membrane. The enzyme 1-acyl-sn-glycerol-3-phosphate acyltransferase converts LPA into phosphatidic acid (1,2-diacyl-sn-glycerol 3-phosphate) by esterifying an acyl-group to the sn-2 position of the glycerol backbone. Next, magnesium-dependent phosphatidate phosphatase catalyzes the conversion of phosphatidic acid into diacylglycerol. Last, the enzyme diacylglycerol O-acyltransferase synthesizes triacylglycerol from diacylglycerol and a fatty acyl-CoA.

References:
PMID 8944226, PMID 3027100, PMID 3755721, PMID 3015943, PMID 11792863, PMID 11138012, PMID 16141072

Pathway: De Novo Triacylglycerol Biosynthesis TG(18:1(11Z)/18:3(9Z,12Z,15Z)/22:2(13Z,16Z)) (SMP0066195, PW067205)